One subsystem of Model Exported from COBRA Toolbox (emilpaulitz/PCM), a genome-scale metabolic model of an organism or community that the file does not name: 3 reactions and 2 genes.

- beta-D-glucose 6-phosphate ⇌ Glucose 1-phosphate in the chloroplast. Phosphoglucomutase (EC 5.4.2.2), encoded by ATAre_1_5G49760.
- 2 H+, proton + Glucose 1-phosphate ⇌ D-Glucose 6-phosphate in the chloroplast. alpha-D-glucose 1,6-phosphomutase (EC 5.4.2.2), encoded by ATAre_1_5G49760.
- Uridine triphosphate + H+, proton + Glucose 1-phosphate ⇌ Diphosphate, Pyrophosphate + UDP-Glucose in the chloroplast. UDPG pyrophosphorylase (EC 2.7.7.9), encoded by ATAre_1_3G51000.

Genes: ATAre_1_5G49760, ATAre_1_3G51000

Subsystem: MetaCyc:UDP-alpha-D-glucose biosynthesis